A KEGG organism pathway
Organism: Halomonas sp. SS10-MC5 (Prokaryotes > Bacteria > other Gammaproteobacteria > Halomonas)
The steps and any description are KEGG's general ones. This genome's genes are matched to them by orthology.

Interactions and regulation (reference wiring, genes placed by orthology)
  Key: -> activation, -| inhibition, => induced expression, =| repressed expression, --- binding, -+- dissociation, ..> indirect effect, -/- lost interaction, ... state change.
  I4484_07285 [MMAB]/I4484_07510 [MMAB] -> Cob(II)alamin (binding/association)
  Cobamide coenzyme --- I4484_07515 [MMAA]

Genes
  I4484_07285: cob(I)yrinic acid a,c-diamide adenosyltransferase [K00798; EC 2.5.1.17]
  I4484_07510: cob(I)yrinic acid a,c-diamide adenosyltransferase [K00798; EC 2.5.1.17]
  I4484_07515: hypothetical protein [K07588; EC 3.6.5.-]
  metH (I4484_10895): methionine synthase [K00548; EC 2.1.1.13]
  I4484_01105: dihydropteroate synthase [K00548; EC 2.1.1.13]
  bmt (I4484_01155): betaine--homocysteine S-methyltransferase [K00548; EC 2.1.1.13]

This pathway is Cobalamin transport and metabolism - Halomonas sp. SS10-MC5.
KEGG pathway hcam04980
Class: Organismal Systems > Digestive system
